Primary amine metabolism in Escherichia coli KTE150
Subsystem of AGORA2 Escherichia coli KTE150, a genome-scale metabolic model of Escherichia coli KTE150, version 2.01. It holds 4 reactions and 5 genes.

1. N-Methyl-2-oxoglutaramate methylamidohydrolase
   H2O + N-Methyl-2-oxoglutaramate ⇌ 2-Oxoglutarate + methylammonium  (cytosol)
   Genes: WK9_RS03365

2. Octopamine hydro-lyase (deaminating)
   p-Hydroxyphenylethanolamine ⇌ (4-hydroxyphenyl)acetaldehyde + Ammonium  (cytosol)
   Genes: WK9_RS11355 or WP_001296250.1

3. NADH:trimethylamine-N-oxide oxidoreductase, irreversible
   FAD + H2O + trimethylamine → FADH2 + H+ + Trimethylamine N-oxide  (cytosol)
   Genes: WK9_RS13400 or WK9_RS17215

4. NADH:trimethylamine-N-oxide oxidorductase, irreversible
   2 H+ + NADH + Trimethylamine N-oxide → H2O + NAD+ + trimethylamine  (cytosol)
   Genes: WK9_RS17215 or WK9_RS13400

Genes: WK9_RS13400, WK9_RS17215, WK9_RS03365, WK9_RS11355, WP_001296250.1